699186.6 (emmamglass/Bacterial_Pathogens_GENRE_Database): Chloroalkane and chloroalkene degradation
Organism: Enterococcus faecalis R712
7 reactions and 7 genes.
The model file names no subsystems; reactions are grouped by the subsystem or pathway that their identifiers have in BiGG, VMH, KEGG or MetaCyc, so a group may be only a fragment of its pathway.
Gene identifiers with a prefix, such as dia:Dtpsy_1592, appear to be sequence matches in KEGG and can belong to other species.

- cis-1,3-Dichloropropene + H2O <=> cis-3-Chloro-2-propene-1-ol + H+ + Cl- in the cytosol. cis-1,3-Dichloropropene chlorohydrolase (EC 3.8.1.5), encoded by dia:Dtpsy_1592.
- Dutch liquid + H2O <=> 2-Chloroethanol + H+ + Cl- in the cytosol. 1,2-Dichloroethane halidohydrolase (EC 3.8.1.5), encoded by dia:Dtpsy_1592.
- trans-1,3-Dichloropropene + H2O <=> trans-3-Chloro-2-propene-1-ol + H+ + Cl- in the cytosol. trans-1,3-Dichloropropene chlorohydrolase (EC 3.8.1.5), encoded by dia:Dtpsy_1592.
- NAD + cis-3-Chloro-2-propene-1-ol <=> NADH + H+ + cis-3-Chloroallyl aldehyde in the cytosol. cis-3-Chloro-2-propene-1-ol:NAD+ oxidoreductase (EC 1.1.1.1), encoded by ene:ENT_01630 or btw:BF38_4662 or efa:EF1826 or efl:EF62_1273.
- cis-3-Chloroallyl aldehyde + H2O => cis-3-Chloroacrylic acid + 3 H+ in the cytosol. rxn06890 (EC 1.2.1.3), encoded by efi:OG1RF_10198.
- Ethyne + H2O + ATP + H+ + Reducedferredoxin <=> Ethylene + ADP + Phosphate + Oxidizedferredoxin in the cytosol. Reduced Ferredoxin:Acetylene Oxidoreductase (Atp-Hydrolysing) (EC 1.18.6.1), encoded by mig:Metig_1419.
- 2-Chloroethanal + H2O + NAD <=> Chloroacetic acid + NADH + 2 H+ in the cytosol. Chloroacetaldehyde:NAD+ oxidoreductase (EC 1.2.1.-, 1.2.1.3), encoded by efi:OG1RF_10198.